Cardiolipin Biosynthesis CL(16:0/18:2(9Z,12Z)/20:4(5Z,8Z,11Z,14Z)/18:2(9Z,11Z)) (SMP0206618)

Organism: Homo sapiens
Category: Metabolite Pathway / Metabolic

Description:
Cardiolipin (CL) is an important component of the inner mitochondrial membrane where it constitutes about 20% of the total lipid composition. It is essential for the optimal function of numerous enzymes that are involved in mitochondrial energy metabolism (Wikipedia). Cardiolipin biosynthesis occurs mainly in the mitochondria, but there also exists an alternative synthesis route for CDP-diacylglycerol that takes place in the endoplasmic reticulum. This second route may supplement this pathway. All membrane-localized enzymes are coloured dark green in the image. First, dihydroxyacetone phosphate (or glycerone phosphate) from glycolysis is used by the cytosolic enzyme glycerol-3-phosphate dehydrogenase [NAD(+)] to synthesize sn-glycerol 3-phosphate. Second, the mitochondrial outer membrane enzyme glycerol-3-phosphate acyltransferase esterifies an acyl-group to the sn-1 position of sn-glycerol 3-phosphate to form 1-acyl-sn-glycerol 3-phosphate (lysophosphatidic acid or LPA). Third, the enzyme 1-acyl-sn-glycerol-3-phosphate acyltransferase converts LPA into phosphatidic acid (PA or 1,2-diacyl-sn-glycerol 3-phosphate) by esterifying an acyl-group to the sn-2 position of the glycerol backbone. PA is then transferred to the inner mitochondrial membrane to continue cardiolipin synthesis. Fourth, magnesium-dependent phosphatidate cytidylyltransferase catalyzes the conversion of PA into CDP-diacylglycerol. Fifth, CDP-diacylglycerol--glycerol-3-phosphate 3-phosphatidyltransferase synthesizes phosphatidylglycerophosphate (PGP). Sixth, phosphatidylglycerophosphatase and protein-tyrosine phosphatase dephosphorylates PGP to form phosphatidylglycerol (PG). Last, cardiolipin synthase catalyzes the synthesis of cardiolipin by transferring a phosphatidyl group from a second CDP-diacylglycerol to PG. It requires a divalent metal cation cofactor.

Reactions among these elements:
1. Dihydroxyacetone phosphate + NADH => Glycerol 3-phosphate + NAD; catalysed by Glycerol-3-phosphate dehydrogenase [NAD(+)], cytoplasmic (GPD1)
2. LysoPA(16:0/0:0) + Linoleoyl-CoA => PA(16:0/18:2(9Z,12Z)) + Coenzyme A; catalysed by 1-Acyl-sn-glycerol-3-phosphate acyltransferase epsilon (AGPAT5)
3. Cytidine triphosphate + PA(16:0/18:2(9Z,12Z)) => Pyrophosphate + CDP-DG(16:0/18:2(9Z,12Z)); catalysed by Phosphatidate cytidylyltransferase 2 (CDS2)
4. CDP-DG(16:0/18:2(9Z,12Z)) + Glycerol 3-phosphate => PGP(16:0/18:2(9Z,12Z)) + Cytidine monophosphate; catalysed by CDP-diacylglycerol--glycerol-3-phosphate 3-phosphatidyltransferase, mitochondrial (PGS1)

Proteins:
Glycerol-3-phosphate dehydrogenase [NAD(+)], cytoplasmic (GPD1, P21695); 1-Acyl-sn-glycerol-3-phosphate acyltransferase epsilon (AGPAT5, Q9NUQ2); Phosphatidate cytidylyltransferase 2 (CDS2, O95674); CDP-diacylglycerol--glycerol-3-phosphate 3-phosphatidyltransferase, mitochondrial (PGS1, Q32NB8); Phosphatidylglycerophosphatase and protein-tyrosine phosphatase 1 (PTPMT1, Q8WUK0); Cardiolipin synthase (CRLS1, Q9UJA2); Glycerol-3-phosphate acyltransferase

Genes in the diagram:
GPAM

Metabolites:
CDP-DG(16:0/18:2(9Z,12Z)); Coenzyme A; Cytidine monophosphate; Cytidine triphosphate; Dihydroxyacetone phosphate; Glycerol 3-phosphate; Hydrogen Ion; Linoleoyl-CoA; LysoPA(16:0/0:0); NAD; NADH; PA(16:0/18:2(9Z,12Z)); PG(16:0/16:0); PGP(16:0/18:2(9Z,12Z)); Phosphate; Pyrophosphate; Water

References:
PMID 16678169, PMID 21173190, PMID 22409430, PMID 16460752, PMID 24549054, PMID 7772607, PMID 14702039, PMID 17974005